One subsystem of Gut microbiome atlas model msp_0206, a genome-scale metabolic model of Butyrivibrio crossotus (metagenomic species pangenome msp_0206): 3 reactions.
The model file names no subsystems; reactions are grouped by the subsystem or pathway that their identifiers have in BiGG, VMH, KEGG or MetaCyc, so a group may be only a fragment of its pathway.

reaction | equation | compartment | EC | gene rule | PMID
rxn03644 | D-arabino-6-Phospho-hex-3-ulose <-> D-fructose-6-phosphate | cytosol | 5.-.-.- | - | -
ATP:D-fructose-6-phosphate 1-phosphotransferase | ATP + D-fructose-6-phosphate -> ADP + D-fructose-1,6-bisphosphate | cytosol | 2.7.1.11 | - | -
D-Fructose-1,6-bisphosphate D-glyceraldehyde-3-phosphate-lyase | D-fructose-1,6-bisphosphate <-> Glycerone-phosphate + Glyceraldehyde3-phosphate | cytosol | 4.1.2.13 | - | -

Subsystem: Methane metabolism